EMBL GEMs Bifidobacterium animalis subsp lactis DSM 10140: Exchange and demand reactions
Organism: Bifidobacterium animalis subsp lactis DSM 10140
110 reactions.

Boundary reactions, extracellular space, both ways: (S)-Propane-1,2-diol; H2O; 1,4-alpha-D-glucan; H+; 2-Phosphoglycolate; L-Leucine; 3-Oxoadipate; 4-Aminobenzoate; L-Alanine; Chloride; L-alanine-D-glutamate-meso-2,6-diaminoheptanedioate-D-alanine; Dextrin; Starch; L-Arabinose; L Arabinitol; 4-Aminobutanoate; Acetaldehyde; Phosphate; Riboflavin; Adenosine; Ammonium; Adenine; D-Alanyl-D-alanine; D-Alanine; L-Glutamine; Glycine; L-Serine; L-Arginine; Cys-Gly; Maltotriose; N-Acetyl-D-glucosamine(anhydrous)N-Acetylmuramic acid; Fe3+; Ornithine; L-Phenylalanine; Potassium; L-Proline; Beta-Alanine; Benzoate; Calcium; Magnesium; Mn2+; Co2+; Zinc; Succinate; CO2; Coenzyme A; Cu2+; O2; L-Glutamate; Cytidine; Diacetyl; D-Serine; Ethanolamine; Fe2+; Enterochelin; Fe-enterobactin; Folate; D-Galactose; Reduced glutathione; D-Glucuronate; Beta-1,3/1,4-glucan (Barley, n=6, Glc beta1->3,4 Glc); Beta-1,3/1,4-glucan (Barley, n=4, Glc beta1->3,4 Glc); D-Glyceraldehyde; Glycerol; Guanosine; Guanine; Hydrogen sulfide; L-Histidine; 4-Hydroxyphenylacetate; Hypoxanthine; L-Isoleucine; Myo-Inositol; Alpha L Arabinan; Lactose; Laminaribiose; Two linked disacharide pentapeptide murein units (uncrosslinked, middle of chain); Two disacharide linked murein units, pentapeptide crosslinked tetrapeptide (A2pm->D-ala) (middle of chain); Two disacharide linked murein units, pentapeptide corsslinked tripeptide (A2pm->A2pm) (middle of chain); Three linked disacharide pentapeptide murein units (uncrosslinked, middle of chain); Three disacharide linked murein units (pentapeptide crosslinked tetrapeptide (A2pm->D-ala) tetrapeptide corsslinked tetrapeptide (A2pm->D-ala)) (middle of chain); Melibiose; L-Methionine; Undecaprenyl-diphospho-N-acetylmuramoyl-(N-acetylglucosamine)-L-ala-D-glu-meso-2,6-diaminopimeloyl-D-ala-D-ala; Undecaprenyl diphosphate; Nicotinate; Nitrite; Nitric oxide; Putrescine; Pullulan (n=1200 repeat units, alpha-1,4 and alph-1,6 bounds); Sulfate; L-Tryptophan; L-Tyrosine; L-Valine; Raffinose; Spermidine; Salmochelin-S4-Fe-III; Salmochelin-S4; D-Sorbitol; Shikimate; Sucrose; Thiamin; Uracil; Xanthine; Xanthosine; Xylan (4 backbone units, 1 glcur side chain); Xylotriose; D-Xylose; Xylobiose.

Boundary reactions, cytosol, leaves the system: 2-Octaprenyl-6-hydroxyphenol; 4-hydroxy-5-methyl-3(2H)-furanone.